Fatty acid metabolism - Rubrobacter tropicus
KEGG pathway rub01212
Organism: Rubrobacter tropicus (Prokaryotes > Bacteria > Actinomycetota > Rubrobacter)
Projected from a reference pathway through KEGG orthologs, so not all of it need apply to this organism.
Class: Pathway map

Fatty acid biosynthesis, initiation (module M00082, complete in this genome)
Step 1: Acetyl-CoA => Malonyl-CoA. ATP + Acetyl-CoA + HCO3- <=> ADP + Orthophosphate + Malonyl-CoA (R00742, EC 6.4.1.2). Catalysed by acetyl-CoA carboxylase, biotin carboxylase subunit: accC (GBA63_00210), accC (GBA63_16295); acetyl-CoA carboxylase carboxyl transferase subunit alpha: GBA63_13640; acetyl-CoA carboxylase carboxyl transferase subunit beta: GBA63_13645; acetyl-CoA carboxylase biotin carboxyl carrier protein: accB (GBA63_00205), GBA63_16270; acetyl-CoA/propionyl-CoA/long-chain acyl-CoA carboxylase, biotin carboxylase, biotin carboxyl carrier protein: GBA63_03760.
Step 2: Malonyl-CoA => Malonyl-[acyl-carrier protein]. Malonyl-CoA + Acyl-carrier protein <=> CoA + Malonyl-[acyl-carrier protein] (R01626, EC 2.3.1.39). Catalysed by [acyl-carrier-protein] S-malonyltransferase: GBA63_09980, GBA63_17185.
Step 3: From the substrate of step 1: Acetyl-CoA => Acetyl-[acyl-carrier protein]. Reaction R01624. No gene is listed for this step.
Step 4: Acetyl-[acyl-carrier protein] + Malonyl-[acyl-carrier protein] => Acetoacetyl-[acp]. Acetyl-[acyl-carrier protein] + Malonyl-[acyl-carrier protein] <=> Acetoacetyl-[acp] + CO2 + Acyl-carrier protein (R04355, EC 2.3.1.179). Catalysed by 3-oxoacyl-[acyl-carrier-protein] synthase II: GBA63_08145, fabF (GBA63_10000).
  Alternative to steps 3-4: Acetyl-CoA + Malonyl-[acyl-carrier protein] => Acetoacetyl-[acp]. Acetyl-CoA + Malonyl-[acyl-carrier protein] <=> Acetoacetyl-[acp] + CoA + CO2 (R10707, EC 2.3.1.180). Catalysed by 3-oxoacyl-[acyl-carrier-protein] synthase III: fabH (GBA63_09975).

beta-Oxidation (module M00087, partly present)
Step 1: Palmitoyl-CoA => trans-Hexadec-2-enoyl-CoA. Palmitoyl-CoA + FAD <=> trans-Hexadec-2-enoyl-CoA + FADH2 (R01279, EC 1.3.8.7). Catalysed by acyl-CoA dehydrogenase: GBA63_03965, GBA63_04185.
Step 2: trans-Hexadec-2-enoyl-CoA <=> (S)-3-Hydroxyhexadecanoyl-CoA. Reaction R04738. No gene is listed for this step.
Step 3: (S)-3-Hydroxyhexadecanoyl-CoA <=> 3-Oxopalmitoyl-CoA. (S)-3-Hydroxyhexadecanoyl-CoA + NAD+ <=> 3-Oxopalmitoyl-CoA + NADH + H+ (R04737, EC 1.1.1.35). Catalysed by 3-hydroxyacyl-CoA dehydrogenase: GBA63_13505.
Step 4: 3-Oxopalmitoyl-CoA <=> Tetradecanoyl-CoA + Acetyl-CoA. Tetradecanoyl-CoA + Acetyl-CoA <=> CoA + 3-Oxopalmitoyl-CoA (R03991, EC 2.3.1.16). Catalysed by acetyl-CoA acyltransferase: GBA63_13500.
Step 5: Tetradecanoyl-CoA => trans-Tetradec-2-enoyl-CoA. Tetradecanoyl-CoA + FAD <=> trans-Tetradec-2-enoyl-CoA + FADH2 (R03990, EC 1.3.8.7). Catalysed by acyl-CoA dehydrogenase: GBA63_03965, GBA63_04185.
Step 6: trans-Tetradec-2-enoyl-CoA <=> (S)-3-Hydroxytetradecanoyl-CoA. Reaction R04740. No gene is listed for this step.
Step 7: (S)-3-Hydroxytetradecanoyl-CoA <=> 3-Oxotetradecanoyl-CoA. (S)-3-Hydroxytetradecanoyl-CoA + NAD+ <=> 3-Oxotetradecanoyl-CoA + NADH (R04739, EC 1.1.1.35). Catalysed by 3-hydroxyacyl-CoA dehydrogenase: GBA63_13505.
Step 8: 3-Oxotetradecanoyl-CoA <=> Lauroyl-CoA + Acetyl-CoA. Lauroyl-CoA + Acetyl-CoA <=> CoA + 3-Oxotetradecanoyl-CoA (R03858, EC 2.3.1.16). Catalysed by acetyl-CoA acyltransferase: GBA63_13500.
Step 9: Lauroyl-CoA => 2-trans-Dodecenoyl-CoA. Lauroyl-CoA + FAD <=> 2-trans-Dodecenoyl-CoA + FADH2 (R03857, EC 1.3.8.7). Catalysed by acyl-CoA dehydrogenase: GBA63_03965, GBA63_04185.
Step 10: 2-trans-Dodecenoyl-CoA <=> (S)-3-Hydroxydodecanoyl-CoA. Reaction R04170. No gene is listed for this step.
Step 11: (S)-3-Hydroxydodecanoyl-CoA <=> 3-Oxododecanoyl-CoA. (S)-3-Hydroxydodecanoyl-CoA + NAD+ <=> 3-Oxododecanoyl-CoA + NADH + H+ (R04741, EC 1.1.1.35). Catalysed by 3-hydroxyacyl-CoA dehydrogenase: GBA63_13505.
Step 12: 3-Oxododecanoyl-CoA <=> Decanoyl-CoA + Acetyl-CoA. Decanoyl-CoA + Acetyl-CoA <=> CoA + 3-Oxododecanoyl-CoA (R04742, EC 2.3.1.16). Catalysed by acetyl-CoA acyltransferase: GBA63_13500.
Step 13: Decanoyl-CoA => trans-Dec-2-enoyl-CoA. Decanoyl-CoA + FAD <=> trans-Dec-2-enoyl-CoA + FADH2 (R04754, EC 1.3.8.7). Catalysed by acyl-CoA dehydrogenase: GBA63_03965, GBA63_04185.
Step 14: trans-Dec-2-enoyl-CoA <=> (S)-Hydroxydecanoyl-CoA. Reaction R04744. No gene is listed for this step.
Step 15: (S)-Hydroxydecanoyl-CoA <=> 3-Oxodecanoyl-CoA. (S)-Hydroxydecanoyl-CoA + NAD+ <=> 3-Oxodecanoyl-CoA + NADH + H+ (R04743, EC 1.1.1.35). Catalysed by 3-hydroxyacyl-CoA dehydrogenase: GBA63_13505.
Step 16: 3-Oxodecanoyl-CoA <=> Octanoyl-CoA + Acetyl-CoA. Octanoyl-CoA + Acetyl-CoA <=> CoA + 3-Oxodecanoyl-CoA (R03778, EC 2.3.1.16). Catalysed by acetyl-CoA acyltransferase: GBA63_13500.
Step 17: Octanoyl-CoA => trans-Oct-2-enoyl-CoA. Octanoyl-CoA + FAD <=> trans-Oct-2-enoyl-CoA + FADH2 (R03777, EC 1.3.8.7). Catalysed by acyl-CoA dehydrogenase: GBA63_03965, GBA63_04185.
Step 18: trans-Oct-2-enoyl-CoA <=> (S)-3-Hydroxyoctanoyl-CoA. Reaction R04746. No gene is listed for this step.
Step 19: (S)-3-Hydroxyoctanoyl-CoA <=> 3-Oxooctanoyl-CoA. (S)-3-Hydroxyoctanoyl-CoA + NAD+ <=> 3-Oxooctanoyl-CoA + NADH + H+ (R04745, EC 1.1.1.35). Catalysed by 3-hydroxyacyl-CoA dehydrogenase: GBA63_13505.
Step 20: 3-Oxooctanoyl-CoA <=> Hexanoyl-CoA + Acetyl-CoA. Hexanoyl-CoA + Acetyl-CoA <=> CoA + 3-Oxooctanoyl-CoA (R04747, EC 2.3.1.16). Catalysed by acetyl-CoA acyltransferase: GBA63_13500.
Step 21: Hexanoyl-CoA => trans-Hex-2-enoyl-CoA. Hexanoyl-CoA + FAD <=> trans-Hex-2-enoyl-CoA + FADH2 (R04751, EC 1.3.8.7). Catalysed by acyl-CoA dehydrogenase: GBA63_03965, GBA63_04185.
Step 22: trans-Hex-2-enoyl-CoA <=> (S)-Hydroxyhexanoyl-CoA. Reaction R04749. No gene is listed for this step.
Step 23: (S)-Hydroxyhexanoyl-CoA <=> 3-Oxohexanoyl-CoA. (S)-Hydroxyhexanoyl-CoA + NAD+ <=> 3-Oxohexanoyl-CoA + NADH + H+ (R04748, EC 1.1.1.35). Catalysed by 3-hydroxyacyl-CoA dehydrogenase: GBA63_13505.
Step 24: 3-Oxohexanoyl-CoA <=> Butanoyl-CoA + Acetyl-CoA. Acetyl-CoA + Butanoyl-CoA <=> CoA + 3-Oxohexanoyl-CoA (R01177, EC 2.3.1.16, 2.3.1.9). Catalysed by acetyl-CoA C-acetyltransferase: GBA63_03570, GBA63_04525; acetyl-CoA acyltransferase: GBA63_13500.
Step 25: Butanoyl-CoA <=> Crotonoyl-CoA. Butanoyl-CoA + FAD <=> FADH2 + Crotonoyl-CoA (R01175, EC 1.3.8.7). Catalysed by acyl-CoA dehydrogenase: GBA63_03965, GBA63_04185.
Step 26: Crotonoyl-CoA <=> (S)-3-Hydroxybutanoyl-CoA. Reaction R03026. No gene is listed for this step.
Step 27: (S)-3-Hydroxybutanoyl-CoA <=> Acetoacetyl-CoA. (S)-3-Hydroxybutanoyl-CoA + NAD+ <=> Acetoacetyl-CoA + NADH + H+ (R01975, EC 1.1.1.35). Catalysed by 3-hydroxyacyl-CoA dehydrogenase: GBA63_13505.
Step 28: Acetoacetyl-CoA <=> Acetyl-CoA. 2 Acetyl-CoA <=> CoA + Acetoacetyl-CoA (R00238, EC 2.3.1.16, 2.3.1.9). Catalysed by acetyl-CoA C-acetyltransferase: GBA63_03570, GBA63_04525; acetyl-CoA acyltransferase: GBA63_13500.

Further reactions
  Acetoacetyl-[acp] => (3R)-3-Hydroxybutanoyl-[acyl-carrier protein]. (3R)-3-Hydroxybutanoyl-[acyl-carrier protein] + NADP+ <=> Acetoacetyl-[acp] + NADPH + H+ (R04533, EC 1.1.1.100). Catalysed by 3-oxoacyl-[acyl-carrier protein] reductase: GBA63_02395, GBA63_03885, GBA63_03890, GBA63_04210, GBA63_04495, GBA63_05020, GBA63_06210, GBA63_08650, fabG (GBA63_09990), GBA63_17065, GBA63_17425, GBA63_21405.
  (3R)-3-Hydroxybutanoyl-[acyl-carrier protein] => But-2-enoyl-[acyl-carrier protein]. (3R)-3-Hydroxybutanoyl-[acyl-carrier protein] <=> But-2-enoyl-[acyl-carrier protein] + H2O (R04428, EC 4.2.1.59). Catalysed by 3-hydroxyacyl-[acyl-carrier-protein] dehydratase: fabZ (GBA63_09985).
  Butyryl-[acp] + Malonyl-[acyl-carrier protein] => 3-Oxohexanoyl-[acp]. Butyryl-[acp] + Malonyl-[acyl-carrier protein] <=> 3-Oxohexanoyl-[acp] + CO2 + Acyl-carrier protein (R04952, EC 2.3.1.179). Catalysed by 3-oxoacyl-[acyl-carrier-protein] synthase II: GBA63_08145, fabF.
  3-Oxohexanoyl-[acp] => (3R)-3-Hydroxyhexanoyl-[acyl-carrier protein]. (3R)-3-Hydroxyhexanoyl-[acyl-carrier protein] + NADP+ <=> 3-Oxohexanoyl-[acp] + NADPH + H+ (R04953, EC 1.1.1.100). Catalysed by 3-oxoacyl-[acyl-carrier protein] reductase: GBA63_02395, GBA63_03885, GBA63_03890, GBA63_04210, GBA63_04495, GBA63_05020, GBA63_06210, GBA63_08650, fabG, GBA63_17065, GBA63_17425, GBA63_21405.
  (3R)-3-Hydroxyhexanoyl-[acyl-carrier protein] => trans-Hex-2-enoyl-[acp]. (3R)-3-Hydroxyhexanoyl-[acyl-carrier protein] <=> trans-Hex-2-enoyl-[acp] + H2O (R04954, EC 4.2.1.59). Catalysed by 3-hydroxyacyl-[acyl-carrier-protein] dehydratase: fabZ.
  Hexanoyl-[acp] + Malonyl-[acyl-carrier protein] => 3-Oxooctanoyl-[acp]. Hexanoyl-[acp] + Malonyl-[acyl-carrier protein] <=> 3-Oxooctanoyl-[acp] + CO2 + Acyl-carrier protein (R04957, EC 2.3.1.179). Catalysed by 3-oxoacyl-[acyl-carrier-protein] synthase II: GBA63_08145, fabF.
  3-Oxooctanoyl-[acp] => (3R)-3-Hydroxyoctanoyl-[acyl-carrier protein]. (3R)-3-Hydroxyoctanoyl-[acyl-carrier protein] + NADP+ <=> 3-Oxooctanoyl-[acp] + NADPH + H+ (R04536, EC 1.1.1.100). Catalysed by 3-oxoacyl-[acyl-carrier protein] reductase: GBA63_02395, GBA63_03885, GBA63_03890, GBA63_04210, GBA63_04495, GBA63_05020, GBA63_06210, GBA63_08650, fabG, GBA63_17065, GBA63_17425, GBA63_21405.
  (3R)-3-Hydroxyoctanoyl-[acyl-carrier protein] => trans-Oct-2-enoyl-[acp]. (3R)-3-Hydroxyoctanoyl-[acyl-carrier protein] <=> trans-Oct-2-enoyl-[acp] + H2O (R04537, EC 4.2.1.59). Catalysed by 3-hydroxyacyl-[acyl-carrier-protein] dehydratase: fabZ.
  Octanoyl-[acp] + Malonyl-[acyl-carrier protein] => 3-Oxodecanoyl-[acp]. Octanoyl-[acp] + Malonyl-[acyl-carrier protein] <=> 3-Oxodecanoyl-[acp] + CO2 + Acyl-carrier protein (R04960, EC 2.3.1.179). Catalysed by 3-oxoacyl-[acyl-carrier-protein] synthase II: GBA63_08145, fabF.
  3-Oxodecanoyl-[acp] => (3R)-3-Hydroxydecanoyl-[acyl-carrier protein]. (3R)-3-Hydroxydecanoyl-[acyl-carrier protein] + NADP+ <=> 3-Oxodecanoyl-[acp] + NADPH (R04534, EC 1.1.1.100). Catalysed by 3-oxoacyl-[acyl-carrier protein] reductase: GBA63_02395, GBA63_03885, GBA63_03890, GBA63_04210, GBA63_04495, GBA63_05020, GBA63_06210, GBA63_08650, fabG, GBA63_17065, GBA63_17425, GBA63_21405.
  (3R)-3-Hydroxydecanoyl-[acyl-carrier protein] => trans-Dec-2-enoyl-[acp]. (3R)-3-Hydroxydecanoyl-[acyl-carrier protein] <=> trans-Dec-2-enoyl-[acp] + H2O (R04535, EC 4.2.1.59). Catalysed by 3-hydroxyacyl-[acyl-carrier-protein] dehydratase: fabZ.
  Decanoyl-[acp] + Malonyl-[acyl-carrier protein] => 3-Oxododecanoyl-[acp]. Decanoyl-[acp] + Malonyl-[acyl-carrier protein] <=> 3-Oxododecanoyl-[acp] + CO2 + Acyl-carrier protein (R04963, EC 2.3.1.179). Catalysed by 3-oxoacyl-[acyl-carrier-protein] synthase II: GBA63_08145, fabF.
  3-Oxododecanoyl-[acp] => (3R)-3-Hydroxydodecanoyl-[acyl-carrier protein]. (3R)-3-Hydroxydodecanoyl-[acyl-carrier protein] + NADP+ <=> 3-Oxododecanoyl-[acp] + NADPH + H+ (R04964, EC 1.1.1.100). Catalysed by 3-oxoacyl-[acyl-carrier protein] reductase: GBA63_02395, GBA63_03885, GBA63_03890, GBA63_04210, GBA63_04495, GBA63_05020, GBA63_06210, GBA63_08650, fabG, GBA63_17065, GBA63_17425, GBA63_21405.
  (3R)-3-Hydroxydodecanoyl-[acyl-carrier protein] => trans-Dodec-2-enoyl-[acp]. (3R)-3-Hydroxydodecanoyl-[acyl-carrier protein] <=> trans-Dodec-2-enoyl-[acp] + H2O (R04965, EC 4.2.1.59). Catalysed by 3-hydroxyacyl-[acyl-carrier-protein] dehydratase: fabZ.
  Dodecanoyl-[acyl-carrier protein] + Malonyl-[acyl-carrier protein] => 3-Oxotetradecanoyl-[acp]. Dodecanoyl-[acyl-carrier protein] + Malonyl-[acyl-carrier protein] <=> 3-Oxotetradecanoyl-[acp] + CO2 + Acyl-carrier protein (R04726, EC 2.3.1.179). Catalysed by 3-oxoacyl-[acyl-carrier-protein] synthase II: GBA63_08145, fabF.
  3-Oxotetradecanoyl-[acp] => (3R)-3-Hydroxytetradecanoyl-[acyl-carrier protein]. (3R)-3-Hydroxytetradecanoyl-[acyl-carrier protein] + NADP+ <=> 3-Oxotetradecanoyl-[acp] + NADPH + H+ (R04566, EC 1.1.1.100). Catalysed by 3-oxoacyl-[acyl-carrier protein] reductase: GBA63_02395, GBA63_03885, GBA63_03890, GBA63_04210, GBA63_04495, GBA63_05020, GBA63_06210, GBA63_08650, fabG, GBA63_17065, GBA63_17425, GBA63_21405.
  (3R)-3-Hydroxytetradecanoyl-[acyl-carrier protein] => trans-Tetradec-2-enoyl-[acp]. (3R)-3-Hydroxytetradecanoyl-[acyl-carrier protein] <=> trans-Tetradec-2-enoyl-[acp] + H2O (R04568, EC 4.2.1.59). Catalysed by 3-hydroxyacyl-[acyl-carrier-protein] dehydratase: fabZ.
  Tetradecanoyl-[acp] + Malonyl-[acyl-carrier protein] => 3-Oxohexadecanoyl-[acp]. Tetradecanoyl-[acp] + Malonyl-[acyl-carrier protein] <=> 3-Oxohexadecanoyl-[acp] + CO2 + Acyl-carrier protein (R04968, EC 2.3.1.179). Catalysed by 3-oxoacyl-[acyl-carrier-protein] synthase II: GBA63_08145, fabF.
  3-Oxohexadecanoyl-[acp] => (3R)-3-Hydroxypalmitoyl-[acyl-carrier protein]. (3R)-3-Hydroxypalmitoyl-[acyl-carrier protein] + NADP+ <=> 3-Oxohexadecanoyl-[acp] + NADPH + H+ (R04543, EC 1.1.1.100). Catalysed by 3-oxoacyl-[acyl-carrier protein] reductase: GBA63_02395, GBA63_03885, GBA63_03890, GBA63_04210, GBA63_04495, GBA63_05020, GBA63_06210, GBA63_08650, fabG, GBA63_17065, GBA63_17425, GBA63_21405.
  (3R)-3-Hydroxypalmitoyl-[acyl-carrier protein] => trans-Hexadec-2-enoyl-[acp]. (3R)-3-Hydroxypalmitoyl-[acyl-carrier protein] <=> trans-Hexadec-2-enoyl-[acp] + H2O (R04544, EC 4.2.1.59). Catalysed by 3-hydroxyacyl-[acyl-carrier-protein] dehydratase: fabZ.
  Hexadecanoic acid => Palmitoyl-CoA. ATP + Hexadecanoic acid + CoA <=> AMP + Palmitoyl-CoA + Diphosphate (R01280, EC 6.2.1.3). Catalysed by long-chain-fatty-acid---CoA ligase: GBA63_05080, GBA63_13515.
  Hexadecanoyl-[acp] => 3-Oxostearoyl-[acp]. Hexadecanoyl-[acp] + Malonyl-[acyl-carrier protein] <=> 3-Oxostearoyl-[acp] + Acyl-carrier protein + CO2 (R07762, EC 2.3.1.179). Catalysed by 3-oxoacyl-[acyl-carrier-protein] synthase II: GBA63_08145, fabF.
  3-Oxostearoyl-[acp] => (3R)-3-Hydroxyoctadecanoyl-[acyl-carrier protein]. 3-Oxostearoyl-[acp] + NADPH + H+ <=> (3R)-3-Hydroxyoctadecanoyl-[acyl-carrier protein] + NADP+ (R07763, EC 1.1.1.100). Catalysed by 3-oxoacyl-[acyl-carrier protein] reductase: GBA63_02395, GBA63_03885, GBA63_03890, GBA63_04210, GBA63_04495, GBA63_05020, GBA63_06210, GBA63_08650, fabG, GBA63_17065, GBA63_17425, GBA63_21405.
  (3R)-3-Hydroxyoctadecanoyl-[acyl-carrier protein] => (2E)-Octadecenoyl-[acp]. (3R)-3-Hydroxyoctadecanoyl-[acyl-carrier protein] <=> (2E)-Octadecenoyl-[acp] + H2O (R07764, EC 2.3.1.-, 4.2.1.-). Catalysed by 3-hydroxyacyl-[acyl-carrier-protein] dehydratase: fabZ.
  Links Stearoyl-CoA and Oleoyl-CoA. Stearoyl-CoA + 2 Ferrocytochrome b5 + Oxygen + 2 H+ <=> Oleoyl-CoA + 2 Ferricytochrome b5 + 2 H2O (R02222, EC 1.14.19.1). Catalysed by stearoyl-CoA desaturase (Delta-9 desaturase): GBA63_16175.

Modules complete in this genome
  beta-Oxidation, acyl-CoA synthesis (M00086)
  Fatty acid biosynthesis, initiation (M00082)
